One subsystem of EMBL GEMs Curtobacterium flaccumfaciens UCD AKU, a genome-scale metabolic model of Curtobacterium flaccumfaciens UCD AKU: 4 reactions and 2 genes.
The model file names no subsystems; reactions are grouped by the subsystem or pathway that their identifiers have in BiGG, VMH, KEGG or MetaCyc, so a group may be only a fragment of its pathway.

- H2O + Xylan (4 backbone units, 1 glcur side chain) <-> D-Glucuronate + Xylotetraose in the cytosol. Alpha-glucuronidase, de-branching xylan, no gene assigned.
- 3 H2O + Xylotetraose <-> 4 D-Xylose in the cytosol. Exo-xylosidase, encoded by WP_017886909.1 or WP_081612255.1.
- 2 H2O + Xylotriose <-> 3 D-Xylose in the cytosol. Exo-xylosidase, encoded by WP_017886909.1 or WP_081612255.1.
- H2O + Xylobiose <-> 2 D-Xylose in the cytosol. Exo-xylosidase, encoded by WP_017886909.1 or WP_081612255.1.

Subsystem: Xylan Metabolism